One subsystem of KBase model GCF_000196095.1, a genome-scale metabolic model of Vibrio parahaemolyticus RIMD 2210633: 17 reactions and 19 genes.
The model file names no subsystems; reactions are grouped by the subsystem or pathway that their identifiers have in BiGG, VMH, KEGG or MetaCyc, so a group may be only a fragment of its pathway.

reaction | equation | compartment | EC | gene rule | PMID
ATP:D-ribose 5-phosphotransferase | ATP + D-Ribose <-> ADP + H+ + ribose-5-phosphate | cytosol | 2.7.1.15 | rbsK | -
D-ribose-5-phosphate aldose-ketose-isomerase | ribose-5-phosphate <-> D-Ribulose5-phosphate | cytosol | 5.3.1.6 | rpiA | -
D-Ribulose-5-phosphate 3-epimerase | D-Ribulose5-phosphate <-> D-Xylulose5-phosphate | cytosol | 5.1.3.1 | rpe | -
Sedoheptulose-7-phosphate:D-glyceraldehyde-3-phosphate glycolaldehyde transferase | Glyceraldehyde3-phosphate + Sedoheptulose7-phosphate <-> ribose-5-phosphate + D-Xylulose5-phosphate | cytosol | 2.2.1.1 | tkt and tkt | -
ATP:D-ribose-5-phosphate diphosphotransferase | ATP + ribose-5-phosphate <-> AMP + H+ + PRPP | cytosol | 2.7.6.1 | VP_RS03650 | -
D-Ribose 1,5-phosphomutase | Ribose 1-phosphate <-> ribose-5-phosphate | cytosol | 5.4.2.2, 5.4.2.7 | VP_RS11805 | -
ATP:2-dehydro-3-deoxy-D-gluconate 6-phosphotransferase | ATP + 2-keto-3-deoxygluconate <-> ADP + H+ + 2-Keto-3-deoxy-6-phosphogluconate | cytosol | 2.7.1.178, 2.7.1.45 | kdgK and VP_RS23320 | -
2-dehydro-3-deoxy-D-gluconate-6-phosphate D-glyceraldehyde-3-phosphate-lyase | 2-Keto-3-deoxy-6-phosphogluconate <-> Pyruvate + Glyceraldehyde3-phosphate | cytosol | 4.1.2.-, 4.1.2.14 | VP_RS23325 and VP_RS15645 and VP_RS00340 | -
sedoheptulose-7-phosphate:D-glyceraldehyde-3-phosphate glyceronetransferase | Glyceraldehyde3-phosphate + Sedoheptulose7-phosphate <-> D-fructose-6-phosphate + D-Erythrose4-phosphate | cytosol | 2.2.1.2 | VP_RS22665 and tal | -
2-deoxy-D-ribose-5-phosphate acetaldehyde-lyase (D-glyceraldehyde-3-phosphate-forming) | deoxyribose-5-phosphate <-> Acetaldehyde + Glyceraldehyde3-phosphate | cytosol | 4.1.2.4 | deoC | -
2-Deoxy-D-ribose 1-phosphate 1,5-phosphomutase | deoxyribose-1-phosphate <-> deoxyribose-5-phosphate | cytosol | 5.4.2.7 | VP_RS11805 | -
Deoxyribokinase | ADP + H+ + deoxyribose-5-phosphate <-> ATP + Thyminose | cytosol | 2.7.1.15 | rbsK | -
ATP:D-Gluconate 6-phosphotransferase | ATP + GLCN <-> ADP + H+ + 6-Phospho-D-gluconate | cytosol | 2.7.1.12 | VP_RS00330 | -
6-Phospho-D-gluconate hydro-lyase(2-dehydro-3-deoxy-6-phospho-D-gluconate-forming) | 6-Phospho-D-gluconate -> H2O + 2-Keto-3-deoxy-6-phosphogluconate | cytosol | 4.2.1.12 | edd | -
6-Phospho-D-gluconate:NADP+ 2-oxidoreductase (decarboxylating) | NADP + 6-Phospho-D-gluconate -> NADPH + CO2 + D-Ribulose5-phosphate | cytosol | 1.1.1.351, 1.1.1.44 | gnd | -
beta-D-Glucose-6-phosphate:NADP+ 1-oxoreductase | NADP + beta-D-Glucose 6-phosphate <-> NADPH + H+ + 6-phospho-D-glucono-1-5-lactone | cytosol | 1.1.1.49 | zwf | -
6-Phospho-D-glucono-1,5-lactone lactonohydrolase | H2O + 6-phospho-D-glucono-1-5-lactone -> H+ + 6-Phospho-D-gluconate | cytosol | 3.1.1.31 | pgl | -

Genes: VP_RS23325, VP_RS15645, VP_RS00340, rpiA, rbsK, edd, kdgK, VP_RS23320, rpe, pgl, VP_RS22665, tal, VP_RS11805, deoC, VP_RS03650, gnd, tkt, VP_RS00330, zwf

Subsystem: Pentose phosphate pathway